AGORA2 Blautia luti DSM 14534: Histidine metabolism
Organism: Blautia luti DSM 14534
11 reactions and 11 genes.

1. ATP phosphoribosyltransferase, EC 2.4.2.17
   ATP + 5-Phospho-alpha-D-ribose 1-diphosphate → Diphosphate + 1-(5-Phosphoribosyl)-ATP  (cytosol)
   Genes: Blautia_luti_DSM_14534.RAST.CDS.2232 or (Blautia_luti_DSM_14534.RAST.CDS.2233 and unknown gene)

2. phosphoribosyl-ATP pyrophosphatase, EC 3.6.1.31
   H2O + 1-(5-Phosphoribosyl)-ATP → H+ + Diphosphate + 1-(5-Phosphoribosyl)-AMP  (cytosol)
   Genes: Blautia_luti_DSM_14534.RAST.CDS.2229 and Blautia_luti_DSM_14534.RAST.CDS.2229

3. phosphoribosyl-AMP cyclohydrolase, EC 3.5.4.19
   H2O + 1-(5-Phosphoribosyl)-AMP → 1-(5-Phosphoribosyl)-5-[(5-phosphoribosylamino)methylideneamino]imidazole-4-carboxamide  (cytosol)
   Genes: Blautia_luti_DSM_14534.RAST.CDS.2229 and Blautia_luti_DSM_14534.RAST.CDS.2229

4. 1-(5-phosphoribosyl)-5-[(5-phosphoribosylamino)methylideneamino)imidazole-4-carboxamide isomerase, EC 5.3.1.16
   1-(5-Phosphoribosyl)-5-[(5-phosphoribosylamino)methylideneamino]imidazole-4-carboxamide ⇌ 5-[(5-phospho-1-deoxyribulos-1-ylamino)methylideneamino]-1-(5-phosphoribosyl)imidazole-4-carboxamide  (cytosol)
   Genes: Blautia_luti_DSM_14534.RAST.CDS.2229 or Blautia_luti_DSM_14534.RAST.CDS.1282

5. Imidazole-glycerol-3-phosphate synthase, EC 2.4.2.-
   L-glutamine + 5-[(5-phospho-1-deoxyribulos-1-ylamino)methylideneamino]-1-(5-phosphoribosyl)imidazole-4-carboxamide → 5-Amino-1-(5-Phospho-D-ribosyl)imidazole-4-carboxamide + D-erythro-1-(Imidazol-4-yl)glycerol 3-phosphate + L-glutamate + H+  (cytosol)
   Genes: Blautia_luti_DSM_14534.RAST.CDS.2028 and Blautia_luti_DSM_14534.RAST.CDS.2027

6. imidazoleglycerol-phosphate dehydratase, EC 4.2.1.19
   D-erythro-1-(Imidazol-4-yl)glycerol 3-phosphate → H2O + 3-(Imidazol-4-yl)-2-oxopropyl phosphate  (cytosol)
   Genes: Blautia_luti_DSM_14534.RAST.CDS.2230

7. Histidinol-phosphate aminotransferase (EC 2.6.1.9)
   2-Oxoglutarate + L-Histidinol phosphate ⇌ L-glutamate + 3-(Imidazol-4-yl)-2-oxopropyl phosphate  (cytosol)
   Genes: unknown gene and Blautia_luti_DSM_14534.RAST.CDS.1346

8. histidinol-phosphatase, EC 3.1.3.15
   H2O + L-Histidinol phosphate → L-Histidinol + phosphate  (cytosol)
   Genes: Blautia_luti_DSM_14534.RAST.CDS.2805

9. L-histidinol:NAD+ oxidoreductase
   L-Histidinol + NAD+ ⇌ H+ + L-Histidinal + NADH  (cytosol)
   Genes: Blautia_luti_DSM_14534.RAST.CDS.2231

10. L-histidinal:NAD+ oxidoreductase
   H2O + L-Histidinal + NAD+ → 2 H+ + L-histidine + NADH  (cytosol)
   Genes: Blautia_luti_DSM_14534.RAST.CDS.2231

11. Imidazole Acetaldeyde Dehydrogenase, EC 1.2.1.3
   H2O + imidazole-4-acetaldehyde + NAD+ → 2 H+ + imidazol-4-ylacetate + NADH  (cytosol)
   Genes: Blautia_luti_DSM_14534.RAST.CDS.1991